Path2Models BMID000000141297: Reactions with no subsystem (part 4 of 7)
Organism: Escherichia coli O26:H11 (strain 11368 / EHEC)
922 reactions and 744 genes.

387. MNXR5047_i, EC 3.1.3.2
   H2O + thiamine(1+) monophosphate(2-) <-> thiamine(1+) + phosphate  (intracellular)
   Genes: MetaCyc_GCY7_5357_MONOMER

388. MNXR5103_i, EC 2.7.1.89
   H(+) + thiamine(1+) monophosphate(2-) + ADP <-> ATP + thiamine(1+)  (intracellular)
   Genes: MetaCyc_GCY7_1481_MONOMER

389. MNXR37884_i, EC 2.3.1.41
   CO(2) + a 3-oxo-myristoyl-[acp] + holo-[acyl-carrier protein] <-> a dodecanoyl-[acp] + a malonyl-[acp]  (intracellular)

390. MNXR37883_i, EC 2.3.1.41
   CO(2) + a 3-oxo-dodecanoyl-[acp] + holo-[acyl-carrier protein] <-> a decanoyl-[acp] + a malonyl-[acp]  (intracellular)

391. MNXR37881_i, EC 2.3.1.41
   CO(2) + a 3-oxo-octanoyl-[acp] + holo-[acyl-carrier protein] <-> a malonyl-[acp] + a hexanoyl-[acp]  (intracellular)

392. MNXR47463_i, EC 2.3.1.41
   CO(2) + an acetoacetyl-[acp] + holo-[acyl-carrier protein] <-> acetyl-[acyl-carrier protein] + a malonyl-[acp]  (intracellular)
   Genes: MetaCyc_GCY7_1466_MONOMER or MetaCyc_GCY7_1470_MONOMER or MetaCyc_GCY7_3400_MONOMER

393. MNXR19386_i, EC 2.3.1.180
   CoA + CO(2) + an acetoacetyl-[acp] <-> acetyl-CoA(4-) + a malonyl-[acp]  (intracellular)
   Genes: MetaCyc_GCY7_1466_MONOMER or MetaCyc_GCY7_1470_MONOMER or MetaCyc_GCY7_3400_MONOMER

394. MNXR24531_i, EC 2.3.1.41
   CoA + CO(2) + a 3-oxo-behenoyl-[acp] <-> icosanoyl-CoA(4-) + a malonyl-[acp]  (intracellular)
   Genes: MetaCyc_GCY7_1466_MONOMER or MetaCyc_GCY7_1470_MONOMER or MetaCyc_GCY7_3400_MONOMER

395. MNXR37931_i
   a cis-Δ3-decenoyl-[acp] + a malonyl-[acp] <-> a 3-oxo-cis-Δ5-dodecenoyl-[acp] + CO(2) + holo-[acyl-carrier protein]  (intracellular)
   Genes: MetaCyc_GCY7_1466_MONOMER or MetaCyc_GCY7_1470_MONOMER or MetaCyc_GCY7_3400_MONOMER

396. MNXR24130_i, EC 1.1.1.100
   H(+) + a 3-oxo-cis-Δ5-dodecenoyl-[acp] + NADPH <-> a 3R-hydroxy cis Δ5-dodecenoyl-[acp] + NADP(+)  (intracellular)

397. MNXR24131_i, EC 4.2.1.59
   a trans-Δ3-cis-Δ5-dodecenoyl-[acp] + H2O <-> a 3R-hydroxy cis Δ5-dodecenoyl-[acp]  (intracellular)

398. MNXR37010_i, EC 1.1.1.200
   H(+) + beta-D-glucose 6-phosphate(2-) + NADPH <-> NADP(+) + D-sorbitol-6-phosphate  (intracellular)
   Genes: MetaCyc_GCY7_3884_MONOMER

399. MNXR63636_i, EC 1.2.1.76
   H(+) + NADPH + succinyl-CoA <-> CoA + 4-oxobutanoate + NADP(+)  (intracellular)
   Genes: MetaCyc_GCY7_2184_MONOMER or MetaCyc_GCY7_3840_MONOMER

400. L-serine:NADP+ 3-oxidoreductase, EC 1.1.1.276
   2 H(+) + L-3-oxoalaninate + NADPH <-> NADP(+) + L-serine  (intracellular)
   Genes: MetaCyc_GCY7_2208_MONOMER
   KEGG R06126

401. MNXR63284_i, EC 1.1.1.36
   H(+) + NADPH + acetoacetyl-CoA <-> (R)-3-hydroxybutanoyl-CoA(4-) + NADP(+)  (intracellular)
   Genes: MetaCyc_GCY7_1468_MONOMER

402. MNXR24132_i, EC 1.3.1.10
   H(+) + a trans-Δ3-cis-Δ5-dodecenoyl-[acp] + NADPH <-> a cis-Δ5-dodecenoyl-[acp] + NADP(+)  (intracellular)

403. MNXR19616_i, EC 1.1.1.100
   H(+) + NADPH + a 3-oxoacyl-[acp] <-> NADP(+) + a (3R)-3-hydroxyacyl-[acyl-carrier protein]  (intracellular)

404. MNXR19611_i, EC 4.2.1.59
   H2O + a trans-2-enoyl-[acyl-carrier protein] <-> a (3R)-3-hydroxyacyl-[acyl-carrier protein]  (intracellular)

405. nitric oxide, NADPH2:oxygen oxidoreductase, EC 1.14.12.17
   H(+) + 2 nitrate + NADP(+) <-> 2 nitric oxide + 2 dioxygen + NADPH  (intracellular)
   Genes: MetaCyc_GCY7_3697_MONOMER
   KEGG R05725

406. MNXR22275_i, EC 1.7.9.-
   H2O + 2 an oxidized pseudoazurin + dinitrogen oxide <-> 2 H(+) + a reduced pseudoazurin + 2 nitric oxide  (intracellular)
   Genes: MetaCyc_GCY7_3890_MONOMER

407. R09996
   dioxygen + dinitrogen <-> 2 nitric oxide  (intracellular)
   KEGG R09996

408. RXN-13836
   a 7-hydroxy-long-chain acyl-[acp]: + a reduced flavodoxin + dioxygen <-> a 7,8-dihydroxy-long-chain acyl-[acp]: + an oxidized flavodoxin + H2O  (intracellular)

409. MNXR24363_i
   H2O + dCTP(3-) + an oxidized flavodoxin <-> a reduced flavodoxin + CTP(3-)  (intracellular)

410. MNXR24364_i
   H2O + an oxidized flavodoxin + dUTP(3-) <-> UTP (3-) + a reduced flavodoxin  (intracellular)

411. MNXR24366_i
   H2O + dGTP(3-) + an oxidized flavodoxin <-> a reduced flavodoxin + GTP  (intracellular)

412. RXN-13835
   acyl-[acyl-carrier protein] + a reduced flavodoxin + dioxygen <-> a 7-hydroxy-long-chain acyl-[acp]: + an oxidized flavodoxin + H2O  (intracellular)

413. MNXR24365_i
   H2O + dATP + an oxidized flavodoxin <-> ATP + a reduced flavodoxin  (intracellular)

414. MNXR24870_i, EC 2.7.7.59
   diphosphate(3-) + a uridylylated PII protein <-> a PII protein + UTP (3-)  (intracellular)
   Genes: MetaCyc_GCY7_170_MONOMER

415. MNXR14429_i, EC 3.1.3.2, 3.6.1.29, 3.6.1.5
   H(+) + 2 H(+) + UMP(2-) + 2 phosphate <-> UTP (3-) + 2 H2O  (intracellular)

416. MNXR9881_i, EC 3.6.1.5
   2 H2O + CTP(3-) <-> H(+) + 2 H(+) + CMP + 2 phosphate  (intracellular)

417. MNXR24844_i, EC 2.7.7.72
   ATP + a tRNA precursor + 2 CTP(3-) <-> 3 diphosphate(3-) + a tRNA containing a 3' CCA end  (intracellular)
   Genes: MetaCyc_GCY7_4290_MONOMER

418. MNXR63935_i, EC 2.5.1.75
   Dimethylallyl diphosphate + polynucleotide <-> diphosphate(3-) + a tRNA containing N6-dimethylallyladenosine  (intracellular)
   Genes: MetaCyc_GCY7_5527_MONOMER

419. MNXR62071_i, EC 2.7.7.19
   ATP + messenger RNA <-> diphosphate(3-) + messenger RNA  (intracellular)
   Genes: MetaCyc_GCY7_147_MONOMER

420. MNXR24126_i
   diphosphate(3-) + AMP + a tRNA 2-thiouridine34 + a [TusE sulfur carrier protein]-L-cysteine <-> a tRNA uridine34 + a [TusE sulfur carrier protein]-S-sulfanylcysteine + ATP  (intracellular)
   Genes: MetaCyc_GCY7_1713_MONOMER

421. MNXR54932_i, EC 6.2.1.20
   ATP + laurate + holo-[acyl-carrier protein] <-> diphosphate(3-) + AMP + a dodecanoyl-[acp]  (intracellular)
   Genes: MetaCyc_GCY7_4030_MONOMER

422. MNXR62885_i, EC 6.2.1.20
   diphosphate(3-) + AMP + a palmitoyl-[acp] <-> palmitate + ATP + holo-[acyl-carrier protein]  (intracellular)
   Genes: MetaCyc_GCY7_4030_MONOMER

423. MNXR37479_i
   intracellular S0 + holo-[acyl-carrier protein] <-> a perthiol + intracellular S0  (intracellular)

424. MNXR38007_i, EC 2.3.1.51
   1-palmitoyl-sn-glycerol 3-phosphate + a palmitoyl-[acp] <-> dipalmitoyl phosphatidate + holo-[acyl-carrier protein]  (intracellular)

425. MNXR14612_i, EC 2.7.7.48, 2.7.7.6
   diphosphate(3-) + RNA <-> RNA + ribonucleoside triphosphate  (intracellular)
   Genes: MetaCyc_GCY7_4543_MONOMER or MetaCyc_GCY7_5275_MONOMER or MetaCyc_GCY7_5276_MONOMER

426. MNXR61660_i, EC 3.1.27.1, 3.1.27.5
   RNA + H2O <-> a 3' phosphooligonucleotide + nucleoside 3'-phosphate  (intracellular)
   Genes: MetaCyc_GCY7_699_MONOMER or MetaCyc_GCY7_2444_MONOMER or MetaCyc_GCY7_3348_MONOMER or MetaCyc_GCY7_4484_MONOMER

427. 3'-Ribonucleotide phosphohydrolase, EC 3.1.3.31, 3.1.3.6
   H2O + nucleoside 3'-phosphate <-> ribonucleoside + phosphate  (intracellular)
   Genes: MetaCyc_GCY7_5573_MONOMER
   KEGG R03060

428. 5'-ribonucleotide phosphohydrolase, EC 3.1.3.31, 3.1.3.5
   H2O + a nucleoside monophosphate <-> ribonucleoside + phosphate  (intracellular)
   Genes: MetaCyc_GCY7_526_MONOMER or MetaCyc_GCY7_760_MONOMER
   KEGG R07297

429. Nucleotide phosphohydrolase, EC 3.1.3.31
   H2O + a nucleotide <-> ribonucleoside + phosphate  (intracellular)
   Genes: MetaCyc_GCY7_5774_MONOMER
   KEGG R01572

430. Nucleoside-2',3'-cyclic-phosphate 3'-nucleotidohydrolase, EC 3.1.4.16
   H2O + a nucleoside 2',3'-cyclic phosphate <-> H(+) + nucleoside 3'-phosphate  (intracellular)
   Genes: MetaCyc_GCY7_4290_MONOMER or MetaCyc_GCY7_5573_MONOMER
   KEGG R03423

431. MNXR17217_i, EC 2.7.7.56, 2.7.7.8
   RNA + ribonucleoside diphosphate <-> RNA + phosphate  (intracellular)
   Genes: MetaCyc_GCY7_4290_MONOMER or MetaCyc_GCY7_5125_MONOMER or MetaCyc_GCY7_4405_MONOMER

432. MNXR36946_i, EC 3.6.1.19
   H2O + ribonucleoside triphosphate <-> H(+) + diphosphate(3-) + a nucleoside monophosphate  (intracellular)
   Genes: MetaCyc_GCY7_103_MONOMER or MetaCyc_GCY7_3967_MONOMER

433. MNXR37948_i, EC 3.1.11.-
   DNA <-> a nucleoside monophosphate  (intracellular)
   Genes: MetaCyc_GCY7_298_MONOMER

434. MNXR61655_i, EC 3.1.26.4
   H2O + a RNA-DNA hybrid <-> DNA + a nucleoside monophosphate  (intracellular)
   Genes: MetaCyc_GCY7_187_MONOMER or MetaCyc_GCY7_221_MONOMER

435. MNXR61639_i, EC 3.1.13.3
   H2O + oligonucleotide <-> a nucleoside monophosphate  (intracellular)
   Genes: MetaCyc_GCY7_5518_MONOMER

436. MNXR36846_i, EC 3.1.11.2
   DNA <-> DNA + a nucleoside monophosphate  (intracellular)
   Genes: MetaCyc_GCY7_2591_MONOMER

437. MNXR36848_i, EC 3.1.13.1
   a nucleoside monophosphate <-> RNase II degradation substrate mRNA  (intracellular)
   Genes: MetaCyc_GCY7_1906_MONOMER or MetaCyc_GCY7_2444_MONOMER or MetaCyc_GCY7_3348_MONOMER or MetaCyc_GCY7_4484_MONOMER

438. MNXR37998_i, EC 3.1.13.1
   a tRNA precursor with a 5' extension and a long 3' trailer <-> a tRNA precursor with a 5' extension and a short 3' extension + a nucleoside monophosphate  (intracellular)
   Genes: MetaCyc_GCY7_1906_MONOMER or MetaCyc_GCY7_2444_MONOMER or MetaCyc_GCY7_3348_MONOMER or MetaCyc_GCY7_4484_MONOMER

439. MNXR24313_i, EC 3.1.26.12
   a polycistronic tRNA precursor <-> a tRNA precursor with a 5' extension and a short 3' extension + a polycistronic tRNA precursor  (intracellular)
   Genes: MetaCyc_GCY7_1457_MONOMER or MetaCyc_GCY7_2444_MONOMER or MetaCyc_GCY7_3348_MONOMER or MetaCyc_GCY7_4484_MONOMER

440. MNXR37999_i, EC 2.7.7.56
   ribonucleoside diphosphate + a tRNA precursor with a 5' extension <-> a tRNA precursor with a 5' extension and a short 3' extension + phosphate  (intracellular)
   Genes: MetaCyc_GCY7_4290_MONOMER or MetaCyc_GCY7_5125_MONOMER

441. MNXR19665_i, EC 3.1.26.5
   a tRNA precursor with a 5' extension and a short 3' extension <-> a single-stranded RNA + a tRNA precursor with a short 3' extension  (intracellular)
   Genes: MetaCyc_GCY7_2444_MONOMER or MetaCyc_GCY7_3348_MONOMER or MetaCyc_GCY7_4484_MONOMER or MetaCyc_GCY7_5044_MONOMER

442. MNXR19661_i, EC 3.1.26.12
   RNase E degradation substrate mRNA <-> a single-stranded RNA  (intracellular)
   Genes: MetaCyc_GCY7_1457_MONOMER or MetaCyc_GCY7_2444_MONOMER or MetaCyc_GCY7_3348_MONOMER or MetaCyc_GCY7_4484_MONOMER

443. MNXR24321_i, EC 3.1.26.12
   RNase E mRNA processing substrate <-> RNase E processing product mRNA + a single-stranded RNA  (intracellular)
   Genes: MetaCyc_GCY7_1457_MONOMER or MetaCyc_GCY7_2444_MONOMER or MetaCyc_GCY7_3348_MONOMER or MetaCyc_GCY7_4484_MONOMER

444. MNXR24322_i, EC 3.1.26.12
   5S rRNA + 2 a single-stranded RNA <-> 9S rRNA  (intracellular)
   Genes: MetaCyc_GCY7_1457_MONOMER or MetaCyc_GCY7_2444_MONOMER or MetaCyc_GCY7_3348_MONOMER or MetaCyc_GCY7_4484_MONOMER

445. MNXR19663_i, EC 3.1.26.3
   RNase III mRNA processing substrate <-> RNase III processing product mRNA + 2 a single-stranded RNA  (intracellular)
   Genes: MetaCyc_GCY7_2444_MONOMER or MetaCyc_GCY7_3348_MONOMER or MetaCyc_GCY7_3715_MONOMER or MetaCyc_GCY7_4484_MONOMER

446. MNXR24323_i, EC 3.1.26.12
   RNase G degradation substrate mRNA <-> 2 a single-stranded RNA  (intracellular)
   Genes: MetaCyc_GCY7_1457_MONOMER or MetaCyc_GCY7_2444_MONOMER or MetaCyc_GCY7_3348_MONOMER or MetaCyc_GCY7_4484_MONOMER

447. MNXR24308_i, EC 3.1.26.5
   a tRNA precursor with a 5' extension <-> a single-stranded RNA + an uncharged tRNA  (intracellular)
   Genes: MetaCyc_GCY7_2444_MONOMER or MetaCyc_GCY7_3348_MONOMER or MetaCyc_GCY7_4484_MONOMER or MetaCyc_GCY7_5044_MONOMER

448. MNXR38000_i, EC 2.7.7.56
   ribonucleoside diphosphate + an uncharged tRNA <-> a tRNA precursor with a short 3' extension + phosphate  (intracellular)
   Genes: MetaCyc_GCY7_4290_MONOMER or MetaCyc_GCY7_5125_MONOMER

449. MNXR38002_i, EC 3.1.13.5
   a tRNA precursor with a short 3' extension <-> an uncharged tRNA + a nucleoside monophosphate  (intracellular)
   Genes: MetaCyc_GCY7_2640_MONOMER

450. MNXR61670_i, EC 3.1.4.1
   H2O + oligonucleotide <-> a nucleoside monophosphate + oligonucleotide  (intracellular)
   Genes: MetaCyc_GCY7_3004_MONOMER

451. MNXR61634_i, EC 3.1.11.1
   H2O + DNA <-> DNA + a nucleoside monophosphate  (intracellular)
   Genes: MetaCyc_GCY7_3004_MONOMER

452. MNXR61640_i, EC 3.1.13.5
   a nucleoside monophosphate + polynucleotide <-> a tRNA precursor  (intracellular)
   Genes: MetaCyc_GCY7_2640_MONOMER

453. MNXR38001_i, EC 3.1.13.5
   a tRNA precursor with a 5' extension and a short 3' extension <-> a tRNA precursor with a 5' extension + a nucleoside monophosphate  (intracellular)
   Genes: MetaCyc_GCY7_2640_MONOMER

454. MNXR37944_i, EC 3.1.13.1
   a tRNA precursor with a 5' extension and a long 3' trailer <-> a tRNA precursor with a 5' extension + a nucleoside monophosphate  (intracellular)
   Genes: MetaCyc_GCY7_1906_MONOMER

455. MNXR61637_i, EC 3.1.11.6
   H2O + single-stranded DNA <-> a single-stranded oligodeoxyribonucleotide + a nucleoside monophosphate  (intracellular)
   Genes: MetaCyc_GCY7_464_MONOMER or MetaCyc_GCY7_3652_MONOMER

456. MNXR38004_i, EC 3.1.13.1
   a nucleoside monophosphate <-> mutated tRNA  (intracellular)
   Genes: MetaCyc_GCY7_1906_MONOMER

457. MNXR61738_i, EC 3.2.2.21
   DNA + an alkylated nucleobase <-> an alkylated DNA + H2O  (intracellular)
   Genes: MetaCyc_GCY7_3063_MONOMER or MetaCyc_GCY7_5220_MONOMER

458. MNXR36914_i, EC 3.2.2.23
   DNA + 2,6-diamino-5-formamido-4-hydroxypyrimidine <-> a DNA containing ring-opened 7-methylguanine + H2O  (intracellular)
   Genes: MetaCyc_GCY7_5133_MONOMER

459. MNXR61647_i, EC 3.1.21.7
   H2O + DNA <-> a 5'-phospho terminated DNA + a 3'-hydroxy terminated DNA  (intracellular)
   Genes: MetaCyc_GCY7_5779_MONOMER

460. Deoxynucleoside triphosphate:DNA deoxynucleotidyltransferase, EC 2.7.7.31, 2.7.7.49, 2.7.7.7
   2'-deoxyribonucleoside triphosphate + DNA <-> diphosphate(3-) + DNA  (intracellular)
   Genes: MetaCyc_GCY7_62_MONOMER or MetaCyc_GCY7_188_MONOMER or MetaCyc_GCY7_222_MONOMER or MetaCyc_GCY7_298_MONOMER or MetaCyc_GCY7_516_MONOMER or MetaCyc_GCY7_727_MONOMER or MetaCyc_GCY7_1474_MONOMER or MetaCyc_GCY7_1743_MONOMER or MetaCyc_GCY7_1744_MONOMER or MetaCyc_GCY7_2751_MONOMER or MetaCyc_GCY7_4876_MONOMER or MetaCyc_GCY7_5047_MONOMER or MetaCyc_GCY7_5619_MONOMER
   KEGG R00379

461. MNXR20058_i, EC 6.3.4.9
   diphosphate(3-) + AMP + [methylmalonyl-CoA:pyruvate carboxytransferase] <-> a apo-[methylmalonyl-CoA:pyruvate carboxytransferase] + ATP + biotin  (intracellular)
   Genes: MetaCyc_GCY7_5261_MONOMER

462. MNXR63945_i, EC 3.1.7.2
   H(+) + diphosphate(3-) + GTP <-> H(+) + guanosine 3'-diphosphate 5'-triphosphate + H2O  (intracellular)
   Genes: MetaCyc_GCY7_5118_MONOMER

463. MNXR64146_i, EC 6.2.1.-
   diphosphate(3-) + AMP + a (R)-2-hydroxy straight chain 2,3,4-saturated fatty acyl CoA <-> CoA + ATP + a (R)-2-hydroxy straight chain 2,3,4-saturated fatty acid  (intracellular)

464. MNXR62135_i, EC 2.9.1.2
   selenophosphate + O-phospho-L-seryl-tRNA(Sec) <-> diphosphate(3-) + H2O + L-selenocysteinyl-tRNA(Sec)  (intracellular)
   Genes: MetaCyc_GCY7_5178_MONOMER

465. MNXR20777_i, EC 6.5.1.4
   diphosphate(3-) + Cyclic-Phosphate-Terminated-RNAs + AMP <-> 3-Prime-Phosphate-Terminated-RNAs + ATP  (intracellular)
   Genes: MetaCyc_GCY7_4654_MONOMER

466. MNXR37323_i, EC 6.2.1.-
   diphosphate(3-) + AMP + OPC8-CoA <-> CoA + ATP + 3-oxo-2-(cis-2'-pentenyl)-cyclopentane-1-octanoate  (intracellular)

467. MNXR3900_i, EC 3.6.1.-
   H2O + dATP <-> H(+) + diphosphate(3-) + dAMP  (intracellular)
   Genes: MetaCyc_GCY7_2788_MONOMER

468. MNXR21892_i, EC 6.5.1.-
   diphosphate(3-) + AMP + a 2'-phospho-[ligated tRNA] <-> a 5' half-tRNA molecule with a 2',3' cyclic phosphate on its 3' end + ATP + a 3' half-tRNA molecule with a hydroxyl on its 5' end  (intracellular)
   Genes: MetaCyc_GCY7_736_MONOMER

469. MNXR24190_i, EC 6.5.1.-
   a 3' half-tRNA molecule with a hydroxyl on its 5' end <-> a ligated tRNA  (intracellular)
   Genes: MetaCyc_GCY7_151_MONOMER

470. MNXR55232_i
   2-Amino-4-hydroxy-6-hydroxymethyl-7,8-dihydropteridine diphosphate + 4-(β-D-ribofuranosyl)aminobenzene-5'-phosphate <-> 2 H(+) + diphosphate(3-) + 7,8-H2pterin-6-yl-methyl-4-(β-D-ribofuranosyl)aminobenzene 5'-phosphate  (intracellular)
   Genes: MetaCyc_GCY7_4419_MONOMER

471. MNXR20784_i, EC 6.3.4.5
   H(+) + canavaninosuccinate + diphosphate(3-) + AMP <-> O-ureidohomoserine + ATP + L-aspartate(1-)  (intracellular)
   Genes: MetaCyc_GCY7_4414_MONOMER

472. MNXR23556_i, EC 2.1.3.-
   carbamoyl phosphate(2-) + L-canaline <-> O-ureidohomoserine + phosphate  (intracellular)
   Genes: MetaCyc_GCY7_4083_MONOMER or MetaCyc_GCY7_5613_MONOMER

473. MNXR36924_i, EC 3.4.13.21
   an L-amino acid + L-aspartate(1-) <-> a dipetide with aspartate at N-terminal + H2O  (intracellular)
   Genes: MetaCyc_GCY7_5310_MONOMER

474. MNXR55084_i, EC 1.4.3.-, 1.4.3.16
   H(+) + succinate(2-) + Iminoaspartate <-> L-aspartate(1-) + fumarate(2-)  (intracellular)
   Genes: MetaCyc_GCY7_3722_MONOMER

475. MNXR22505_i, EC 4.3.2.1
   L-canavanine + fumarate(2-) <-> canavaninosuccinate  (intracellular)
   Genes: MetaCyc_GCY7_5247_MONOMER

476. MNXR20224_i, EC 6.2.1.22
   acetate + ATP + a [citrate-lyase] (thiol form) <-> diphosphate(3-) + AMP + a [citrate-lyase] (acetyl form)  (intracellular)
   Genes: MetaCyc_GCY7_706_MONOMER

477. MNXR19391_i, EC 2.3.1.49
   S-acetylphosphopantotheine(2-) + a [citrate-lyase] (thiol form) <-> D-pantetheine 4'-phosphate + a [citrate-lyase] (acetyl form)  (intracellular)

478. MNXR20227_i, EC 3.1.2.16
   6 H2O + a [citrate-lyase] (acetyl form) <-> 6 acetate + a [citrate-lyase] (thiol form)  (intracellular)

479. MNXR20229_i, EC 2.8.3.10
   citrate + a [citrate-lyase] (acetyl form) <-> a [citrate-lyase] (citryl form) + acetate  (intracellular)
   Genes: MetaCyc_GCY7_705_MONOMER

480. MNXR20228_i, EC 4.1.3.34
   oxaloacetate + a [citrate-lyase] (acetyl form) <-> a [citrate-lyase] (citryl form)  (intracellular)
   Genes: MetaCyc_GCY7_705_MONOMER

481. MNXR61935_i, EC 3.1.1.6
   H2O + 13-sophorosyloxydocosanoate 6',6''-diacetate <-> H(+) + acetate + 13-[O(2')-β-D-glucopyranosyl-β-D-glucopyranosyloxy]docosanoate O(6'')-acetate  (intracellular)
   Genes: MetaCyc_GCY7_522_MONOMER

482. MNXR61934_i, EC 3.1.1.6
   H2O + 13-[O(2')-β-D-glucopyranosyl-β-D-glucopyranosyloxy]docosanoate O(6'')-acetate <-> H(+) + acetate + 13-[O(2')-β-D-glucopyranosyl-β-D-glucopyranosyloxy]docosanoate  (intracellular)
   Genes: MetaCyc_GCY7_522_MONOMER

483. RXN-13889
   a sophorosyloxyfatty acid 6',6''-diacetate: + H2O <-> a sophorosyloxyfatty acid O(6'')-acetate: + acetate + H(+)  (intracellular)
   Genes: MetaCyc_GCY7_522_MONOMER

484. RXN-13890
   a sophorosyloxyfatty acid O(6'')-acetate: + H2O <-> a sophorosyloxyfatty acid: + acetate + H(+)  (intracellular)
   Genes: MetaCyc_GCY7_522_MONOMER

485. Acetic-ester acetylhydrolase, EC 3.1.1.6
   H2O + acetyl ester <-> H(+) + acetate + a primary alcohol  (intracellular)
   Genes: MetaCyc_GCY7_522_MONOMER
   KEGG R00628

486. phosphate-monoester phosphohydrolase, EC 3.1.3.1, 3.1.3.2
   a primary alcohol + phosphate <-> phosphate monoester (0) + H2O  (intracellular)
   Genes: MetaCyc_GCY7_5357_MONOMER or MetaCyc_GCY7_426_MONOMER or MetaCyc_GCY7_3938_MONOMER
   KEGG R00626

487. Glycerophosphodiester glycerophosphohydrolase, EC 3.1.4.46
   H2O + glycerol 1-phosphodiester <-> H(+) + sn-glycerol 3-phosphate(2-) + a primary alcohol  (intracellular)
   Genes: MetaCyc_GCY7_3321_MONOMER or MetaCyc_GCY7_4683_MONOMER
   KEGG R00857

488. MNXR61891_i, EC 3.2.1.31
   acceptor beta-D-glucuronoside + H2O <-> a primary alcohol + D-glucuronate  (intracellular)
   Genes: MetaCyc_GCY7_2408_MONOMER

489. MNXR62107_i, EC 1.8.1.-
   H2O + NAD(+) + a primary alcohol <-> H(+) + NADH(2-) + alkyl hydroperoxide  (intracellular)
   Genes: MetaCyc_GCY7_694_MONOMER or MetaCyc_GCY7_695_MONOMER

490. MNXR63926_i, EC 1.11.1.15
   thioredoxin + alkyl hydroperoxide <-> thioredoxin disulfide + H2O + a primary alcohol  (intracellular)
   Genes: MetaCyc_GCY7_1945_MONOMER or MetaCyc_GCY7_3622_MONOMER

491. MNXR37387_i, EC 1.1.2.8
   a primary alcohol + 2 an oxidized cytochrome c550 <-> aldehyde + 2 a reduced cytochrome c550  (intracellular)
   Genes: MetaCyc_GCY7_402_MONOMER or MetaCyc_GCY7_1802_MONOMER or MetaCyc_GCY7_2134_MONOMER or MetaCyc_GCY7_3592_MONOMER or MetaCyc_GCY7_4246_MONOMER or MetaCyc_GCY7_4832_MONOMER or MetaCyc_GCY7_5180_MONOMER or MetaCyc_GCY7_5624_MONOMER

492. MNXR63782_i, EC 1.4.3.4
   H2O + dioxygen + monoamine <-> hydrogen peroxide + aldehyde + an alkylamine  (intracellular)
   Genes: MetaCyc_GCY7_2047_MONOMER

493. alcohol:azurin oxidoreductase, EC 1.1.9.1
   a primary alcohol + an oxidized azurin <-> aldehyde + a reduced azurin  (intracellular)
   Genes: MetaCyc_GCY7_402_MONOMER or MetaCyc_GCY7_1802_MONOMER or MetaCyc_GCY7_2134_MONOMER or MetaCyc_GCY7_3592_MONOMER or MetaCyc_GCY7_4246_MONOMER or MetaCyc_GCY7_4832_MONOMER or MetaCyc_GCY7_5180_MONOMER or MetaCyc_GCY7_5624_MONOMER
   KEGG R09480

494. MNXR37386_i, EC 1.1.2.7
   2 an oxidized cytochrome cL + a primary alcohol <-> 2 a reduced cytochrome cL + aldehyde  (intracellular)
   Genes: MetaCyc_GCY7_402_MONOMER or MetaCyc_GCY7_1802_MONOMER or MetaCyc_GCY7_2134_MONOMER or MetaCyc_GCY7_3592_MONOMER or MetaCyc_GCY7_4246_MONOMER or MetaCyc_GCY7_4832_MONOMER or MetaCyc_GCY7_5180_MONOMER or MetaCyc_GCY7_5624_MONOMER

495. primary_alcohol:NADP+ oxidoreductase, EC 1.1.1.2, 1.1.1.71
   H(+) + aldehyde + NADPH <-> NADP(+) + a primary alcohol  (intracellular)
   Genes: MetaCyc_GCY7_402_MONOMER or MetaCyc_GCY7_1802_MONOMER or MetaCyc_GCY7_2134_MONOMER or MetaCyc_GCY7_3592_MONOMER or MetaCyc_GCY7_4246_MONOMER or MetaCyc_GCY7_4832_MONOMER or MetaCyc_GCY7_5180_MONOMER or MetaCyc_GCY7_5624_MONOMER
   KEGG R00625, R07328

496. 5,6,7,8-tetrahydropteridine:NADP+ oxidoreductase, EC 1.5.1.34
   H(+) + 6,7-dihydropteridine + NADPH <-> 5,6,7,8-tetrahydropteridine + NADP(+)  (intracellular)
   Genes: MetaCyc_GCY7_663_MONOMER
   KEGG R07355

497. MNXR20300_i, EC 1.3.1.34
   H(+) + trans-Δ2, cis-Δ4-decadienoyl-CoA + NADPH <-> NADP(+) + trans-dec-2-enoyl-CoA  (intracellular)
   Genes: MetaCyc_GCY7_4316_MONOMER

498. MNXR22954_i, EC 1.3.1.34
   H(+) + NADP(+) + a trans-3-enoyl-CoA <-> a 2-trans-4-cis-dienoyl-CoA + NADPH  (intracellular)
   Genes: MetaCyc_GCY7_4316_MONOMER

499. N,N-dimethyl-1,4-phenylenediamine, aniline:NADP+ oxidoreductase, EC 1.7.1.6
   2 H(+) + 4-(dimethylamino)azobenzene + 2 NADPH <-> N,N-dimethyl-1,4-phenylenediamine + 2 NADP(+) + aniline  (intracellular)
   Genes: MetaCyc_GCY7_2068_MONOMER
   KEGG R05711

500. MNXR63197_i
   H(+) + 3-oxo-3-phenylpropionyl-CoA + NADPH <-> 3-hydroxy-3-phenylpropionyl-CoA + NADP(+)  (intracellular)

501. MNXR22491_i
   H2O + (E)-cinnamoyl-CoA(4-) <-> 3-hydroxy-3-phenylpropionyl-CoA  (intracellular)

502. MNXR62092_i
   H(+) + NADH(2-) + 3-oxo-3-phenylpropionyl-CoA <-> 3-hydroxy-3-phenylpropionyl-CoA + NAD(+)  (intracellular)

503. MNXR4977_i, EC 1.1.1.58
   H(+) + NADH(2-) + D-tagaturonate <-> D-altronate + NAD(+)  (intracellular)
   Genes: MetaCyc_GCY7_2180_MONOMER

504. NADH:trimethylamine-N-oxide oxidoreductase, EC 1.6.6.9, 1.7.2.3
   H2O + trimethylamine + NAD(+) <-> 2 H(+) + NADH(2-) + trimethylamine N-oxide  (intracellular)
   Genes: MetaCyc_GCY7_1597_MONOMER or MetaCyc_GCY7_1598_MONOMER or MetaCyc_GCY7_2796_MONOMER
   KEGG R02559

505. MNXR22348_i
   NADH(2-) + H2O <-> (6S)-6beta-hydroxy-1,4,5,6-tetrahydronicotinamide adenine dinucleotide  (intracellular)

506. MNXR22349_i
   NADH(2-) + H2O <-> (6R)-6beta-hydroxy-1,4,5,6-tetrahydronicotinamide adenine dinucleotide  (intracellular)

507. RXN-13909
   q-10-formyldihydrofolate: C20H19N7O7 + NADH(2-) + H(+) <-> 10-formyltetrahydrofolate(2-) + NAD(+)  (intracellular)
   Genes: MetaCyc_GCY7_663_MONOMER

508. MNXR62026_i, EC 2.1.2.9
   (6S)-5,6,7,8-tetrahydrofolate + N-formylmethionyl-tRNA(fMet) <-> 10-formyltetrahydrofolate(2-) + L-methionyl-tRNA(fMet)  (intracellular)
   Genes: MetaCyc_GCY7_4535_MONOMER

509. MNXR37719_i, EC 1.5.1.-
   5,6,7,8-tetrahydrobiopterin + NAD(+) <-> H(+) + NADH(2-) + 7,8-dihydrobiopterin  (intracellular)
   Genes: MetaCyc_GCY7_663_MONOMER

510. MNXR37718_i, EC 4.2.1.96
   4a-hydroxytetrahydrobiopterin <-> H2O + 7,8-dihydrobiopterin  (intracellular)

511. RXN0-7024
   (-)-ureidoglycolate + NAD(+) <-> oxalurate + NADH(2-) + H(+)  (intracellular)
   Genes: MetaCyc_GCY7_562_MONOMER

512. MNXR22320_i, EC 1.1.1.35
   H(+) + NADH(2-) + 3,24-dioxocholest-4-en-26-oyl-CoA <-> NAD(+) + 24-hydroxy-3-oxocholest-4-en-26-oyl-CoA  (intracellular)
   Genes: MetaCyc_GCY7_2056_MONOMER

513. RXN-13872
   NAD(+) <-> cyclic ADP-ribose: C15H20N5O13P2 + nicotinamide  (intracellular)

514. RXN-13873
   cyclic ADP-ribose: C15H20N5O13P2 + H2O <-> ADP-D-ribose + H(+)  (intracellular)

515. MNXR22324_i, EC 1.1.1.35
   H(+) + NADH(2-) + 3,22-dioxochol-4-en-24-oyl-CoA <-> NAD(+) + 22-hydroxy-3-oxochol-4-en-24-oyl-CoA  (intracellular)
   Genes: MetaCyc_GCY7_2056_MONOMER

516. MNXR62429_i, EC 1.1.1.35
   H(+) + NADH(2-) + acetoacetyl-CoA <-> (S)-3-hydroxybutanoyl-CoA(4-) + NAD(+)  (intracellular)
   Genes: MetaCyc_GCY7_2056_MONOMER

517. MNXR22345_i, EC 1.1.1.35
   H(+) + NADH(2-) + 3-[(3aS,4S,5R,7aS)-5-hydroxy-7a-methyl-1-oxo-octahydro-1H-inden-4-yl]-3-oxopropanoyl-CoA <-> NAD(+) + 3-[(3aS,4S,5R,7aS)-5-hydroxy-7a-methyl-1-oxo-octahydro-1H-inden-4-yl]-3-hydroxypropanoyl-CoA  (intracellular)
   Genes: MetaCyc_GCY7_2056_MONOMER

518. MNXR22344_i, EC 4.2.1.-
   H2O + (2E)-3-[(3aS,4S,5R,7aS)-5-hydroxy-7a-methyl-1-oxo-octahydro-1H-inden-4-yl]prop-2-enoyl-CoA <-> 3-[(3aS,4S,5R,7aS)-5-hydroxy-7a-methyl-1-oxo-octahydro-1H-inden-4-yl]-3-hydroxypropanoyl-CoA  (intracellular)

519. MNXR21331_i, EC 1.1.1.35
   H(+) + NADH(2-) + 4-hydroxybenzoyl-acetyl-CoA <-> 3-(4-hydroxyphenyl)-3-hydroxy-propionyl-CoA + NAD(+)  (intracellular)
   Genes: MetaCyc_GCY7_2056_MONOMER

520. MNXR21330_i, EC 4.2.1.17
   H2O + 4-coumaroyl-CoA <-> 3-(4-hydroxyphenyl)-3-hydroxy-propionyl-CoA  (intracellular)
   Genes: MetaCyc_GCY7_2048_MONOMER or MetaCyc_GCY7_2055_MONOMER

521. MNXR62629_i, EC 1.1.1.35
   H(+) + NADH(2-) + 3-oxohexanoyl-CoA <-> (S)-3-hydroxyhexanoyl-CoA + NAD(+)  (intracellular)
   Genes: MetaCyc_GCY7_2056_MONOMER